Path2Models BMID000000140645: Reactions with no subsystem (part 3 of 6)
Organism: Bacillus pumilus (strain SAFR-032)
760 reactions and 559 genes.

- H(+) + a cis,cis-delta5,23-3-oxo-C42:2-[acp] + NADPH <-> a cis,cis-delta5,23-3-hydroxyC42:2-[acp] + NADP(+) in the intracellular. MNXR64024_i (EC 1.1.1.100), encoded by MetaCyc_GH6N_1647_MONOMER or MetaCyc_GH6N_1545_MONOMER or MetaCyc_GH6N_2632_MONOMER or MetaCyc_GH6N_3052_MONOMER.
- H(+) + a cis,cis-delta19,31-3-oxo-C50:2-[acp] + NADPH <-> a cis,cis-delta19,31-3-hydroxyC50:2-[acp] + NADP(+) in the intracellular. MNXR64091_i (EC 1.1.1.100), encoded by MetaCyc_GH6N_1647_MONOMER or MetaCyc_GH6N_1545_MONOMER or MetaCyc_GH6N_2632_MONOMER or MetaCyc_GH6N_3052_MONOMER.
- H(+) + a 3-oxo-pimelyl-[acp] methyl ester + NADPH <-> a 3R-hydroxypimelyl-[acp] methyl ester + NADP(+) in the intracellular. MNXR21510_i (EC 1.1.1.100), encoded by MetaCyc_GH6N_1647_MONOMER.
- H(+) + a cis,cis-delta7,19-3-oxo-C38:2-[acp] + NADPH <-> a cis,cis-delta7,19-3-hydroxyC38:2-[acp] + NADP(+) in the intracellular. MNXR64040_i (EC 1.1.1.100), encoded by MetaCyc_GH6N_1647_MONOMER or MetaCyc_GH6N_1545_MONOMER or MetaCyc_GH6N_2632_MONOMER or MetaCyc_GH6N_3052_MONOMER.
- H(+) + a cis,cis-delta21,39-3-oxo-C58:2-[acp] + NADPH <-> a cis,cis-delta21,39-3-hydroxyC58:2-[acp] + NADP(+) in the intracellular. MNXR64074_i (EC 1.1.1.100), encoded by MetaCyc_GH6N_1647_MONOMER or MetaCyc_GH6N_1545_MONOMER or MetaCyc_GH6N_2632_MONOMER or MetaCyc_GH6N_3052_MONOMER.
- H(+) + a cis,cis-delta11,29-3-oxo-C48:2-[acp] + NADPH <-> a cis,cis-delta11,29-3-hydroxy C48:2-[acp] + NADP(+) in the intracellular. MNXR64085_i (EC 1.1.1.100), encoded by MetaCyc_GH6N_1647_MONOMER or MetaCyc_GH6N_1545_MONOMER or MetaCyc_GH6N_2632_MONOMER or MetaCyc_GH6N_3052_MONOMER.
- H(+) + NADPH + acetoacetyl-CoA <-> (R)-3-hydroxybutanoyl-CoA(4-) + NADP(+) in the intracellular. MNXR63284_i (EC 1.1.1.36), encoded by MetaCyc_GH6N_1545_MONOMER.
- H(+) + a 3-oxo-cis-Δ7-tetradecenoyl-[acp] + NADPH <-> a 3R-hydroxy cis Δ7-tetradecenoyl-[acp] + NADP(+) in the intracellular. MNXR20965_i (EC 1.1.1.100), encoded by MetaCyc_GH6N_1647_MONOMER or MetaCyc_GH6N_1545_MONOMER or MetaCyc_GH6N_2632_MONOMER or MetaCyc_GH6N_3052_MONOMER.
- a 3R-hydroxy cis Δ7-tetradecenoyl-[acp] <-> a trans-Δ3-cis-Δ7-tetradecenoyl-[acp] + H2O in the intracellular. MNXR20966_i (EC 4.2.1.59), no gene assigned.
- H(+) + a trans-Δ3-cis-Δ7-tetradecenoyl-[acp] + NADPH <-> a cis-Δ7-tetradecenoyl-[acp] + NADP(+) in the intracellular. MNXR20967_i (EC 1.3.1.10), no gene assigned.
- a 3-oxo-cis-Δ9-hexadecenoyl-[acp] + CO(2) + holo-[acyl-carrier protein] <-> a cis-Δ7-tetradecenoyl-[acp] + a malonyl-[acp] in the intracellular. MNXR37316_i (EC 2.3.1.41), no gene assigned.
- a 3-oxo-cis-Δ7-tetradecenoyl-[acp] + CO(2) + holo-[acyl-carrier protein] <-> a cis-Δ5-dodecenoyl-[acp] + a malonyl-[acp] in the intracellular. MNXR37315_i (EC 2.3.1.41), encoded by MetaCyc_GH6N_1112_MONOMER.
- H(+) + a trans-Δ3-cis-Δ5-dodecenoyl-[acp] + NADPH <-> a cis-Δ5-dodecenoyl-[acp] + NADP(+) in the intracellular. MNXR24132_i (EC 1.3.1.10), no gene assigned.
- H(+) + a 3-oxo-cis-vaccenoyl-[acp] + NADPH <-> a (R)-3-hydroxy-cis-vaccenoyl-[acp] + NADP(+) in the intracellular. MNXR23892_i (EC 1.1.1.100), encoded by MetaCyc_GH6N_1647_MONOMER.
- a (R)-3-hydroxy-cis-vaccenoyl-[acp] <-> a cis-vaccen-2-enoyl-[acp] + H2O in the intracellular. MNXR23893_i (EC 4.2.1.59), no gene assigned.
- H(+) + a cis,cis-delta13,25-3-oxo-C44:2-[acp] + NADPH <-> a cis,cis-delta13,25-3-hydroxyC44:2-[acp] + NADP(+) in the intracellular. MNXR64031_i (EC 1.1.1.100), encoded by MetaCyc_GH6N_1647_MONOMER or MetaCyc_GH6N_1545_MONOMER or MetaCyc_GH6N_2632_MONOMER or MetaCyc_GH6N_3052_MONOMER.
- H(+) + a cis-delta19-3-oxo-C38:1-[acp] + NADPH <-> a cis-delta19-3-hydroxyC38:1-[acp] + NADP(+) in the intracellular. MNXR64012_i (EC 1.1.1.100), encoded by MetaCyc_GH6N_1647_MONOMER.
- H(+) + a cis-delta21-3-oxo-C40:1-[acp] + NADPH <-> a cis-delta21-3-hydroxyC40:1-[acp] + NADP(+) in the intracellular. MNXR64043_i (EC 1.1.1.100), encoded by MetaCyc_GH6N_1647_MONOMER.
- H(+) + NADPH + a 3-oxo-palmitoyl-[acp] <-> an (R)-3-hydroxypalmitoyl-[acp] + NADP(+) in the intracellular. MNXR23882_i (EC 1.1.1.100), encoded by MetaCyc_GH6N_1647_MONOMER.
- H2O + a trans hexadecenoyl-[acp] <-> an (R)-3-hydroxypalmitoyl-[acp] in the intracellular. MNXR20008_i (EC 4.2.1.59), no gene assigned.
- H(+) + a cis-delta11-3-oxo-C30:1-[acp] + NADPH <-> a cis-delta11-3-hydroxyC30:1-[acp] + NADP(+) in the intracellular. MNXR64021_i (EC 1.1.1.100), encoded by MetaCyc_GH6N_1647_MONOMER.
- H(+) + a cis-delta9-3-oxo-C28:1-[acp] + NADPH <-> a cis-delta9-3-hydroxyC28:1-[acp] + NADP(+) in the intracellular. MNXR64035_i (EC 1.1.1.100), encoded by MetaCyc_GH6N_1647_MONOMER.
- H(+) + a cis,cis-delta17,29-3-oxo-C48:2-[acp] + NADPH <-> a cis,cis-delta17,29-3-hydroxyC48:2-[acp] + NADP(+) in the intracellular. MNXR64079_i (EC 1.1.1.100), encoded by MetaCyc_GH6N_1647_MONOMER or MetaCyc_GH6N_1545_MONOMER or MetaCyc_GH6N_2632_MONOMER or MetaCyc_GH6N_3052_MONOMER.
- H(+) + (S)-2-hydroxy-2-ethyl-3-oxobutanoate + NADPH <-> (2R,3R)-2,3-dihydroxy-3-methylpentanoate + NADP(+) in the intracellular. MNXR3146_i (EC 1.1.1.86), encoded by MetaCyc_GH6N_2527_MONOMER.
- H(+) + NADPH + selenodiglutathione(2-) <-> H(+) + NADP(+) + glutathione + glutathioselenol(1-) in the intracellular. MNXR62701_i, no gene assigned.
- H(+) + NADPH + glutathioselenol(1-) <-> NADP(+) + glutathione + hydrogen selenide in the intracellular. MNXR62703_i, no gene assigned.
- hypoglycin A + glutathione <-> hypoglycin B + L-cysteinylglycine in the intracellular. MNXR23659_i (EC 2.3.2.2), encoded by MetaCyc_GH6N_1219_MONOMER.
- 3 H(+) + selenous acid + AMP + glutathione disulfide(2-) <-> 2 H(+) + adenosine 5'-phosphoselenate + 2 glutathione in the intracellular. MNXR62674_i (EC 1.8.4.9), no gene assigned.
- H(+) + 2,4-dinitrophenyl-S-glutathione + Cl(-) <-> 1-chloro-2,4-dinitrobenzene + glutathione in the intracellular. MNXR61974_i (EC 2.5.1.18), encoded by MetaCyc_GH6N_1724_MONOMER.
- glutathione + 4-hydroxynon-2-enal <-> 4-hydroxy-2-nonenal-glutathione conjugate in the intracellular. MNXR63158_i (EC 2.5.1.18), encoded by MetaCyc_GH6N_1724_MONOMER.
- glutathione + RX <-> HX + a glutathione-toxin conjugate in the intracellular. MNXR20437_i (EC 2.5.1.18), encoded by MetaCyc_GH6N_1724_MONOMER.
- (4S)-4-hydroxy-2,3,4,5-tetrahydro-(2S)-dipicolinate + NADPH + H(+) <-> (S)-2,3,4,5-tetrahydrodipicolinate(2-) + NADP(+) + H2O in the intracellular. RXN-14014, encoded by MetaCyc_GH6N_2037_MONOMER.
- H(+) + H(+) + apo-4'-lycopenoate + NADPH <-> apo-4'-lycopenal + H2O + NADP(+) in the intracellular. MNXR62516_i (EC 1.2.1.-), encoded by MetaCyc_GH6N_1831_MONOMER.
- glycolaldehyde + H(+) + NADPH <-> ethylene glycol + NADP(+) in the intracellular. RXN-14023, encoded by MetaCyc_GH6N_1831_MONOMER.
- a quinone + NADPH <-> NADP(+) + semiquinone in the intracellular. NADPH2:quinone oxidoreductase (EC 1.6.5.5), encoded by MetaCyc_GH6N_819_MONOMER.
- H(+) + an oxidized hemoprotein + NADPH <-> a reduced hemoprotein + NADP(+) in the intracellular. MNXR20581_i (EC 1.6.2.4), encoded by MetaCyc_GH6N_1735_MONOMER.
- H(+) + plastoquinone-9 + NADPH <-> plastoquinol-9 + NADP(+) in the intracellular. MNXR62581_i (EC 1.6.5.2), encoded by MetaCyc_GH6N_382_MONOMER or MetaCyc_GH6N_2655_MONOMER.
- plastoquinol-9 + 9,9',15-tri-cis-zeta-carotene <-> plastoquinone-9 + 15,9'-di-cis-phytofluene in the intracellular. MNXR22015_i (EC 1.3.5.5), encoded by MetaCyc_GH6N_1065_MONOMER or MetaCyc_GH6N_2748_MONOMER.
- plastoquinol-9 + 15,9'-di-cis-phytofluene <-> plastoquinone-9 + 15-cis-phytoene in the intracellular. MNXR22014_i (EC 1.3.5.5), encoded by MetaCyc_GH6N_1065_MONOMER or MetaCyc_GH6N_2748_MONOMER.
- 2 plastoquinol-9 + 9,9',15-tri-cis-zeta-carotene <-> 2 plastoquinone-9 + 15-cis-phytoene in the intracellular. MNXR21412_i (EC 1.3.5.5), encoded by MetaCyc_GH6N_1065_MONOMER or MetaCyc_GH6N_2748_MONOMER.
- 2 trans,trans,cis-Geranylgeranyl diphosphate <-> 2 diphosphate(3-) + 15-cis-phytoene in the intracellular. MNXR62927_i (EC 2.5.1.32), encoded by MetaCyc_GH6N_1066_MONOMER.
- diphosphate(3-) + AMP + a (R)-2-hydroxy straight chain 2,3,4-saturated fatty acyl CoA <-> CoA + ATP + a (R)-2-hydroxy straight chain 2,3,4-saturated fatty acid in the intracellular. MNXR64146_i (EC 6.2.1.-), no gene assigned.
- H(+) + an apo glycine-cleavage complex H protein + lipoate + ATP <-> diphosphate(3-) + AMP + a [glycine-cleavage complex H protein] N6-lipoyl-L-lysine in the intracellular. MNXR24114_i (EC 2.7.7.63), encoded by MetaCyc_GH6N_2242_MONOMER or MetaCyc_GH6N_1022_MONOMER or MetaCyc_GH6N_3482_MONOMER.
- AMP + a [glycine-cleavage complex H protein] N6-lipoyl-L-lysine <-> an apo glycine-cleavage complex H protein + lipoyl-AMP(1-) in the intracellular. MNXR62758_i (EC 2.7.7.63), encoded by MetaCyc_GH6N_2242_MONOMER.
- AMP + a [lipoyl-carrier protein] N6-lipoyl-L-lysine <-> lipoyl-AMP(1-) + lipoylprotein in the intracellular. MNXR63595_i (EC 2.7.7.63), encoded by MetaCyc_GH6N_2242_MONOMER or MetaCyc_GH6N_1022_MONOMER or MetaCyc_GH6N_3482_MONOMER.
- H2O + a [lipoyl-carrier protein] N6-lipoyl-L-lysine <-> lipoate + lipoylprotein in the intracellular. MNXR62751_i (EC 3.5.1.-), no gene assigned.
- a [lipoyl-carrier protein] N6-lipoyl-L-lysine + glycine cleavage system lipoyl carrier <-> a [glycine-cleavage complex H protein] N6-lipoyl-L-lysine + lipoylprotein in the intracellular. MNXR62752_i (EC 2.3.1.200), no gene assigned.
- glycine + a [glycine-cleavage complex H protein] N6-lipoyl-L-lysine <-> a [glycine-cleavage complex H protein] N6-aminomethyldihydrolipoyl-L-lysine + CO(2) in the intracellular. MNXR20389_i (EC 1.4.4.2), encoded by MetaCyc_GH6N_2244_MONOMER or MetaCyc_GH6N_2245_MONOMER.
- a [glycine-cleavage complex H protein] N6-aminomethyldihydrolipoyl-L-lysine + (6S)-5,6,7,8-tetrahydrofolate <-> a [glycine-cleavage complex H protein] N6-dihydrolipoyl-L-lysine + NH4(+) + (6R)-5,10-methylenetetrahydrofolate in the intracellular. MNXR20390_i (EC 2.1.2.10), encoded by MetaCyc_GH6N_2246_MONOMER.
- H(+) + NADH(2-) + a [glycine-cleavage complex H protein] N6-lipoyl-L-lysine <-> a [glycine-cleavage complex H protein] N6-dihydrolipoyl-L-lysine + NAD(+) in the intracellular. MNXR23378_i (EC 1.8.1.4), no gene assigned.
- H(+) + NADH(2-) + 3,22-dioxochol-4-en-24-oyl-CoA <-> NAD(+) + 22-hydroxy-3-oxochol-4-en-24-oyl-CoA in the intracellular. MNXR22324_i (EC 1.1.1.35), encoded by MetaCyc_GH6N_3023_MONOMER.
- H(+) + NADH(2-) + a trans tetradec-2-enoyl-[acp] <-> a myristoyl-[acp] + NAD(+) in the intracellular. MNXR23953_i (EC 1.3.1.9), encoded by MetaCyc_GH6N_848_MONOMER or MetaCyc_GH6N_1155_MONOMER.
- H(+) + a myristoyl-[acp] + malonyl-CoA <-> CoA + CO(2) + a 3-oxo-palmitoyl-[acp] in the intracellular. MNXR63797_i (EC 2.3.1.41), encoded by MetaCyc_GH6N_1112_MONOMER.
- CO(2) + a 3-oxo-palmitoyl-[acp] + holo-[acyl-carrier protein] <-> a myristoyl-[acp] + a malonyl-[acp] in the intracellular. MNXR37885_i (EC 2.3.1.41), encoded by MetaCyc_GH6N_1112_MONOMER.
- a cis-delta17-C36:1-[acp] + a malonyl-[acp] <-> a cis-delta19-3-oxo-C38:1-[acp] + CO(2) + holo-[acyl-carrier protein] in the intracellular. MNXR64009_i (EC 2.3.1.41), encoded by MetaCyc_GH6N_1112_MONOMER.
- a cis-delta11-3-oxo-C30:1-[acp] + CO(2) + holo-[acyl-carrier protein] <-> a cis-delta9-C28:1-[acp] + a malonyl-[acp] in the intracellular. MNXR64020_i (EC 2.3.1.41), encoded by MetaCyc_GH6N_1112_MONOMER.
- a cis-delta5-C24:1-[acp] + a malonyl-[acp] <-> a cis-delta7-3-oxo-C26:1-[acp] + CO(2) + holo-[acyl-carrier protein] in the intracellular. MNXR64045_i (EC 2.3.1.41), encoded by MetaCyc_GH6N_1112_MONOMER.
- a cis-delta11-C30:1-[acp] + a malonyl-[acp] <-> a cis-delta13-3-oxo-C32:1-[acp] + CO(2) + holo-[acyl-carrier protein] in the intracellular. MNXR64034_i (EC 2.3.1.41), encoded by MetaCyc_GH6N_1112_MONOMER.
- a cis-delta13-C32:1-[acp] + a malonyl-[acp] <-> a cis-delta15-3-oxo-C34:1-[acp] + CO(2) + holo-[acyl-carrier protein] in the intracellular. MNXR64047_i (EC 2.3.1.41), encoded by MetaCyc_GH6N_1112_MONOMER.
- a cis-docos-3-enoyl-[acp] + a malonyl-[acp] <-> a cis-delta5-3-oxo-C24:1-[acp] + CO(2) + holo-[acyl-carrier protein] in the intracellular. MNXR64038_i (EC 2.3.1.41), encoded by MetaCyc_GH6N_1112_MONOMER.
- CO(2) + a 3-oxoacyl-[acp] + holo-[acyl-carrier protein] <-> a 2,3,4-saturated fatty acyl-[acp] + a malonyl-[acp] in the intracellular. MNXR36837_i (EC 2.3.1.41), encoded by MetaCyc_GH6N_1112_MONOMER.
- H(+) + NADH(2-) + a trans-2-enoyl-[acyl-carrier protein] <-> a 2,3,4-saturated fatty acyl-[acp] + NAD(+) in the intracellular. MNXR20330_i (EC 1.3.1.9), encoded by MetaCyc_GH6N_848_MONOMER or MetaCyc_GH6N_1155_MONOMER.
- a 1,2-diacylglycerol-3-phosphate + holo-[acyl-carrier protein] <-> 1-acyl-sn-glycerol 3-phosphate + a 2,3,4-saturated fatty acyl-[acp] in the intracellular. MNXR63931_i (EC 2.3.1.51), encoded by MetaCyc_GH6N_958_MONOMER.
- a 1,2-diacylglycerol-3-phosphate + holo-[acyl-carrier protein] <-> 1-acyl-sn-glycerol 3-phosphate + acyl-[acyl-carrier protein] in the intracellular. acyl-ACP:1-acyl-sn-glycerol-3-phosphate 2-O-acyltransferase (EC 2.3.1.51), encoded by MetaCyc_GH6N_958_MONOMER.
- sn-glycerol 3-phosphate(2-) + acyl-[acyl-carrier protein] <-> 1-acyl-sn-glycerol 3-phosphate + holo-[acyl-carrier protein] in the intracellular. acyl-ACP:sn-glycerol-3-phosphate 1-O-acyltransferase (EC 2.3.1.15), encoded by MetaCyc_GH6N_1543_MONOMER or MetaCyc_GH6N_1762_MONOMER.
- CO(2) + a 3-oxo-myristoyl-[acp] + holo-[acyl-carrier protein] <-> a dodecanoyl-[acp] + a malonyl-[acp] in the intracellular. MNXR37884_i (EC 2.3.1.41), no gene assigned.
- CO(2) + a 3-oxo-octanoyl-[acp] + holo-[acyl-carrier protein] <-> a malonyl-[acp] + a hexanoyl-[acp] in the intracellular. MNXR37881_i (EC 2.3.1.41), no gene assigned.
- CoA + CO(2) + a 3-oxo-behenoyl-[acp] <-> icosanoyl-CoA(4-) + a malonyl-[acp] in the intracellular. MNXR24531_i (EC 2.3.1.41), encoded by MetaCyc_GH6N_1112_MONOMER.
- CO(2) + a 3-oxo-decanoyl-[acp] + holo-[acyl-carrier protein] <-> an octanoyl-[acp] + a malonyl-[acp] in the intracellular. MNXR37882_i (EC 2.3.1.41), no gene assigned.
- H(+) + NADH(2-) + a trans oct-2-enoyl-[acp] <-> an octanoyl-[acp] + NAD(+) in the intracellular. MNXR23950_i (EC 1.3.1.9), no gene assigned.
- H(+) + an octanoyl-[acp] + malonyl-CoA <-> CoA + CO(2) + a 3-oxo-decanoyl-[acp] in the intracellular. MNXR63794_i (EC 2.3.1.41), encoded by MetaCyc_GH6N_1112_MONOMER.
- H(+) + formate <-> CO(2) + H2 in the intracellular. R09094, no gene assigned.
- H(+) + a 2(R)-hydroperoxy fatty acid <-> CO(2) + H2O + fatty aldehyde in the intracellular. MNXR63219_i, no gene assigned.
- NADH(2-) + CO(2) + D-ribulose 5-phosphate(2-) <-> 6-phosphonatooxy-D-gluconate + NAD(+) in the intracellular. MNXR22552_i (EC 1.1.1.-), encoded by MetaCyc_GH6N_2181_MONOMER.
- H(+) + NADH(2-) + a trans-octadec-2-enoyl-[acp] <-> a stearoyl-[acp] + NAD(+) in the intracellular. MNXR23934_i (EC 1.3.1.9), encoded by MetaCyc_GH6N_848_MONOMER or MetaCyc_GH6N_1155_MONOMER.
- H2O + a stearoyl-[acp] <-> H(+) + stearate + holo-[acyl-carrier protein] in the intracellular. MNXR63775_i (EC 3.1.2.14), no gene assigned.
- CO(2) + a 3-oxoacyl-[acp] + holo-[acyl-carrier protein] <-> a malonyl-[acp] + acyl-[acyl-carrier protein] in the intracellular. MNXR61508_i (EC 2.3.1.41), encoded by MetaCyc_GH6N_1112_MONOMER.
- CO(2) + an acetoacetyl-[acp] + holo-[acyl-carrier protein] <-> acetyl-[acyl-carrier protein] + a malonyl-[acp] in the intracellular. MNXR47463_i (EC 2.3.1.41), no gene assigned.
- CO(2) + a 3-oxo-dodecanoyl-[acp] + holo-[acyl-carrier protein] <-> a decanoyl-[acp] + a malonyl-[acp] in the intracellular. MNXR37883_i (EC 2.3.1.41), no gene assigned.
- H(+) + NADH(2-) + a trans-Δ2-decenoyl-[acp] <-> a decanoyl-[acp] + NAD(+) in the intracellular. MNXR23951_i (EC 1.3.1.9), no gene assigned.
- H(+) + a decanoyl-[acp] + malonyl-CoA <-> CoA + CO(2) + a 3-oxo-dodecanoyl-[acp] in the intracellular. MNXR63795_i (EC 2.3.1.41), encoded by MetaCyc_GH6N_1112_MONOMER.
- H(+) + a palmitoyl-[acp] + malonyl-CoA <-> a 3-oxo-stearoyl-[acp] + CoA + CO(2) in the intracellular. MNXR63788_i (EC 2.3.1.41), encoded by MetaCyc_GH6N_1112_MONOMER.
- a palmitoyl-[acp] + a malonyl-[acp] <-> a 3-oxo-stearoyl-[acp] + CO(2) + holo-[acyl-carrier protein] in the intracellular. RXN3O-1803, no gene assigned.
- a cis-delta19-C38:1-[acp] + a malonyl-[acp] <-> a cis-delta21-3-oxo-C40:1-[acp] + CO(2) + holo-[acyl-carrier protein] in the intracellular. MNXR64018_i (EC 2.3.1.41), no gene assigned.
- CO(2) + a 3-oxo-hexanoyl-[acp] + holo-[acyl-carrier protein] <-> a butyryl-[acp] + a malonyl-[acp] in the intracellular. MNXR37880_i (EC 2.3.1.41), no gene assigned.
- H(+) + NADH(2-) + a crotonyl-[acp] <-> a butyryl-[acp] + NAD(+) in the intracellular. MNXR23948_i (EC 1.3.1.9), encoded by MetaCyc_GH6N_848_MONOMER or MetaCyc_GH6N_1155_MONOMER.
- H(+) + a butyryl-[acp] + malonyl-CoA <-> CoA + CO(2) + a 3-oxo-hexanoyl-[acp] in the intracellular. MNXR63792_i (EC 2.3.1.41), encoded by MetaCyc_GH6N_1112_MONOMER.
- H(+) + a hexanoyl-[acp] + malonyl-CoA <-> CoA + CO(2) + a 3-oxo-octanoyl-[acp] in the intracellular. MNXR63793_i (EC 2.3.1.41), encoded by MetaCyc_GH6N_1112_MONOMER.
- H(+) + a dodecanoyl-[acp] + malonyl-CoA <-> CoA + CO(2) + a 3-oxo-myristoyl-[acp] in the intracellular. MNXR63796_i (EC 2.3.1.41), encoded by MetaCyc_GH6N_1112_MONOMER.
- a cis-delta7-C26:1-[acp] + a malonyl-[acp] <-> a cis-delta9-3-oxo-C28:1-[acp] + CO(2) + holo-[acyl-carrier protein] in the intracellular. MNXR64033_i (EC 2.3.1.41), no gene assigned.
- 1-palmitoyl-sn-glycerol 3-phosphate + a palmitoyl-[acp] <-> dipalmitoyl phosphatidate + holo-[acyl-carrier protein] in the intracellular. MNXR38007_i (EC 2.3.1.51), encoded by MetaCyc_GH6N_958_MONOMER.
- a cis-Δ3-decenoyl-[acp] + a malonyl-[acp] <-> a 3-oxo-cis-Δ5-dodecenoyl-[acp] + CO(2) + holo-[acyl-carrier protein] in the intracellular. MNXR37931_i, no gene assigned.
- H2O + a palmitoyl-[acp] <-> H(+) + palmitate + holo-[acyl-carrier protein] in the intracellular. MNXR37887_i (EC 3.1.2.14), no gene assigned.
- an octanoyl-[acp] + lipoylprotein <-> a [lipoyl-carrier protein] N6-octanoyl-L-lysine + holo-[acyl-carrier protein] in the intracellular. MNXR63989_i (EC 2.3.1.181), no gene assigned.
- 2 5'-deoxyadenosine + 2 L-methionine zwitterion + a [lipoyl-carrier protein] N6-lipoyl-L-lysine <-> 2 S-adenosyl-L-methionine + a [lipoyl-carrier protein] N6-octanoyl-L-lysine + 2 hydrogen sulfide in the intracellular. MNXR63990_i (EC 2.8.1.8), encoded by MetaCyc_GH6N_2977_MONOMER.
- ATP + octanoate + lipoylprotein <-> diphosphate(3-) + AMP + a [lipoyl-carrier protein] N6-octanoyl-L-lysine in the intracellular. MNXR63877_i, no gene assigned.
- diphosphate(3-) + AMP + α-linolenoyl-CoA <-> CoA + ATP + alpha-linolenate in the intracellular. MNXR55347_i (EC 6.2.1.3), encoded by MetaCyc_GH6N_2432_MONOMER or MetaCyc_GH6N_256_MONOMER or MetaCyc_GH6N_1023_MONOMER or MetaCyc_GH6N_1840_MONOMER or MetaCyc_GH6N_2571_MONOMER.
- diphosphate(3-) + AMP + eicosapentaenoyl-CoA <-> CoA + all-cis-5,8,11,14,17-icosapentaenoate + ATP in the intracellular. MNXR62726_i (EC 6.2.1.3), encoded by MetaCyc_GH6N_2432_MONOMER or MetaCyc_GH6N_256_MONOMER or MetaCyc_GH6N_1023_MONOMER or MetaCyc_GH6N_1840_MONOMER or MetaCyc_GH6N_2571_MONOMER.
- caprate + CoA + ATP <-> diphosphate(3-) + AMP + decanoyl-CoA in the intracellular. MNXR1994_i (EC 6.2.1.3), encoded by MetaCyc_GH6N_2432_MONOMER.
- an oxidized electron-transfer flavoprotein + decanoyl-CoA <-> a reduced electron-transfer flavoprotein + trans-dec-2-enoyl-CoA in the intracellular. MNXR63112_i (EC 1.3.8.7), encoded by MetaCyc_GH6N_1841_MONOMER or MetaCyc_GH6N_2398_MONOMER or MetaCyc_GH6N_3021_MONOMER.
- crotonoyl-CoA(4-) + a reduced electron-transfer flavoprotein <-> an oxidized electron-transfer flavoprotein + butanoyl-CoA in the intracellular. MNXR20180_i (EC 1.3.8.1), no gene assigned.
- an oxidized electron-transfer flavoprotein + a medium-chain 2,3,4-saturated fatty acyl CoA <-> a reduced electron-transfer flavoprotein + a medium-chain trans-2,3-dehydroacyl-CoA in the intracellular. MNXR62459_i (EC 1.3.8.7), encoded by MetaCyc_GH6N_1841_MONOMER or MetaCyc_GH6N_2398_MONOMER or MetaCyc_GH6N_3021_MONOMER.
- an oxidized electron-transfer flavoprotein + a 2,3,4-saturated fatty acyl CoA <-> a reduced electron-transfer flavoprotein + a trans-2-enoyl-CoA in the intracellular. MNXR61857_i (EC 1.3.8.-), encoded by MetaCyc_GH6N_1841_MONOMER or MetaCyc_GH6N_2398_MONOMER or MetaCyc_GH6N_3021_MONOMER.
- an oxidized electron-transfer flavoprotein + 2-methylbutanoyl-CoA <-> a reduced electron-transfer flavoprotein + 2-methylbut-2-enoyl-CoA in the intracellular. MNXR36760_i (EC 1.3.8.5), no gene assigned.
- H2O + 2-methylbut-2-enoyl-CoA <-> 2-methyl-3-hydroxybutyryl-CoA in the intracellular. MNXR64201_i (EC 4.2.1.17), encoded by MetaCyc_GH6N_987_MONOMER or MetaCyc_GH6N_1836_MONOMER or MetaCyc_GH6N_2569_MONOMER.
- H(+) + NADH(2-) + 2-methylacetoacetyl-CoA(4-) <-> 2-methyl-3-hydroxybutyryl-CoA + NAD(+) in the intracellular. MNXR61443_i (EC 1.1.1.178), no gene assigned.
- H(+) + NADH(2-) + a trans hex-2-enoyl-[acp] <-> a hexanoyl-[acp] + NAD(+) in the intracellular. MNXR23949_i (EC 1.3.1.9), no gene assigned.
- H(+) + NADH(2-) + a trans dodec-2-enoyl-[acp] <-> a dodecanoyl-[acp] + NAD(+) in the intracellular. MNXR23952_i (EC 1.3.1.9), no gene assigned.
- H(+) + NADH(2-) + a trans hexadecenoyl-[acp] <-> a palmitoyl-[acp] + NAD(+) in the intracellular. MNXR23954_i (EC 1.3.1.9), no gene assigned.
- H(+) + NADH(2-) + a trans-2-enoyl-[acyl-carrier protein] <-> NAD(+) + acyl-[acyl-carrier protein] in the intracellular. acyl-[acyl-carrier-protein]:NAD+ oxidoreductase (EC 1.3.1.9), encoded by MetaCyc_GH6N_848_MONOMER or MetaCyc_GH6N_1155_MONOMER.
- H(+) + NADH(2-) + lipoamide <-> (R)-dihydrolipoamide + NAD(+) in the intracellular. Dihydrolipoamide:NAD+ oxidoreductase (EC 1.8.1.4), encoded by MetaCyc_GH6N_468_MONOMER or MetaCyc_GH6N_469_MONOMER or MetaCyc_GH6N_470_MONOMER or MetaCyc_GH6N_471_MONOMER or MetaCyc_GH6N_1229_MONOMER or MetaCyc_GH6N_1413_MONOMER or MetaCyc_GH6N_2202_MONOMER.
- (R)-dihydrolipoamide + acetyl-CoA(4-) <-> CoA + S-acetyldihydrolipoamide in the intracellular. MNXR55828_i (EC 2.3.1.12), encoded by MetaCyc_GH6N_1228_MONOMER or MetaCyc_GH6N_1412_MONOMER.
- H(+) + NADH(2-) + a [lipoyl-carrier protein] N6-lipoyl-L-lysine <-> a [lipoyl-carrier protein] N6-dihydrolipoyl-L-lysine + NAD(+) in the intracellular. MNXR61473_i (EC 1.8.1.4), encoded by MetaCyc_GH6N_468_MONOMER or MetaCyc_GH6N_469_MONOMER or MetaCyc_GH6N_470_MONOMER or MetaCyc_GH6N_471_MONOMER or MetaCyc_GH6N_1229_MONOMER or MetaCyc_GH6N_1413_MONOMER or MetaCyc_GH6N_2202_MONOMER.
- H(+) + 2 a reduced [2Fe-2S] ferredoxin + NAD(+) <-> NADH(2-) + 2 an oxidized [2Fe-2S] ferredoxin in the intracellular. MNXR20352_i (EC 1.18.1.3), encoded by MetaCyc_GH6N_2954_MONOMER.
- NADH(2-) + H2O <-> (6R)-6beta-hydroxy-1,4,5,6-tetrahydronicotinamide adenine dinucleotide in the intracellular. MNXR22349_i, no gene assigned.
- NADH(2-) + H2O <-> (6S)-6beta-hydroxy-1,4,5,6-tetrahydronicotinamide adenine dinucleotide in the intracellular. MNXR22348_i, no gene assigned.
- H2O + fluoroacetaldehyde + NAD(+) <-> 2 H(+) + NADH(2-) + fluoroacetate in the intracellular. fluoroacetaldehyde:NAD+ oxidoreductase (EC 1.2.1.69), no gene assigned.
- H(+) + a reduced 2[4Fe-4s] ferredoxin + NAD(+) <-> NADH(2-) + an oxidized 2[4Fe-4s] ferredoxin in the intracellular. MNXR22092_i (EC 1.18.1.3), encoded by MetaCyc_GH6N_2954_MONOMER.
- H(+) + NADH(2-) + a [2-oxoglutarate dehydrogenase E2 protein] N6-lipoyl-L-lysine <-> a [2-oxoglutarate dehydrogenase E2 protein] N6-dihydrolipoyl-L-lysine + NAD(+) in the intracellular. MNXR22917_i (EC 1.8.1.4), no gene assigned.
- 2 H(+) + NADH(2-) + urate <-> 9H-xanthine + H2O + NAD(+) in the intracellular. MNXR26379_i (EC 1.17.1.4), no gene assigned.
- H(+) + NADH(2-) + acetyl-CoA(4-) + acetaldehyde <-> CoA + acetoin + NAD(+) in the intracellular. acetyl-CoA:acetoin O-acetyltransferase (EC 2.3.1.190), no gene assigned.
- H(+) + NADH(2-) + keto-D-fructuronate <-> D-mannonate + NAD(+) in the intracellular. MNXR37188_i (EC 1.1.1.57), encoded by MetaCyc_GH6N_3066_MONOMER.
- CoA + (S)-3-methyl-2-oxovalerate + NAD(+) <-> NADH(2-) + CO(2) + 2-methylbutanoyl-CoA in the intracellular. (S)-3-methyl-2-oxopentanoate:NAD+ 2-oxidoreductase (CoA-methylbutanoylating) (EC 1.2.1.-, 1.2.1.25), encoded by MetaCyc_GH6N_2200_MONOMER.
- a 3-oxo-glutaryl-[acp] methyl ester + CoA + CO(2) <-> a malonyl-[acp] + malonyl-CoA methyl ester in the intracellular. MNXR62388_i (EC 2.3.1.180), encoded by MetaCyc_GH6N_1111_MONOMER.
- CoA + CO(2) + an acetoacetyl-[acp] <-> acetyl-CoA(4-) + a malonyl-[acp] in the intracellular. MNXR19386_i (EC 2.3.1.180), encoded by MetaCyc_GH6N_1111_MONOMER.
- a 3-oxo-cis-vaccenoyl-[acp] + CO(2) + holo-[acyl-carrier protein] <-> a palmitoleoyl-[acp] + a malonyl-[acp] in the intracellular. MNXR36778_i (EC 2.3.1.179), no gene assigned.
- CoA + N(3')-acetyl-2-deoxystreptamine antibiotic <-> a 2-deoxystreptamine antibiotic + acetyl-CoA(4-) in the intracellular. Acetyl-CoA:2-deoxystreptamine-antibiotic N3'-acetyltransferase (EC 2.3.1.81), encoded by MetaCyc_GH6N_326_MONOMER.
- CoA + chloramphenicol 3-acetate <-> acetyl-CoA(4-) + chloramphenicol in the intracellular. Acetyl-CoA:chloramphenicol O3-acetyltransferase (EC 2.3.1.28), encoded by MetaCyc_GH6N_1186_MONOMER or MetaCyc_GH6N_1860_MONOMER.
- CoA + acetoacetyl-CoA <-> 2 acetyl-CoA(4-) in the intracellular. MNXR61851_i (EC 2.3.1.9), encoded by MetaCyc_GH6N_2431_MONOMER or MetaCyc_GH6N_3022_MONOMER or MetaCyc_GH6N_3455_MONOMER.
- CoA + 2-methylacetoacetyl-CoA(4-) <-> acetyl-CoA(4-) + propanoyl-CoA in the intracellular. MNXR62028_i (EC 2.3.1.9), encoded by MetaCyc_GH6N_2431_MONOMER or MetaCyc_GH6N_3022_MONOMER or MetaCyc_GH6N_3455_MONOMER.
- H2O + oxaloacetate + propanoyl-CoA <-> H(+) + CoA + (2S,3S)-2-methylcitrate(3-) in the intracellular. MNXR61478_i (EC 2.3.3.5), encoded by MetaCyc_GH6N_1903_MONOMER.
- (Z)-but-2-ene-1,2,3-tricarboxylate + H2O <-> (2S,3S)-2-methylcitrate(3-) in the intracellular. MNXR33677_i (EC 4.2.1.79), encoded by MetaCyc_GH6N_1902_MONOMER.
- CoA + β-ketovaleryl-CoA <-> acetyl-CoA(4-) + propanoyl-CoA in the intracellular. MNXR62625_i (EC 2.3.1.9), encoded by MetaCyc_GH6N_2431_MONOMER or MetaCyc_GH6N_3022_MONOMER or MetaCyc_GH6N_3455_MONOMER.
- H(+) + (R)-methylmalonyl-CoA <-> CO(2) + propanoyl-CoA in the intracellular. MNXR63862_i (EC 4.1.1.41), encoded by MetaCyc_GH6N_2188_MONOMER.
- H(+) + (S)-methylmalonyl-CoA <-> CO(2) + propanoyl-CoA in the intracellular. MNXR62031_i (EC 4.1.1.41), encoded by MetaCyc_GH6N_2188_MONOMER.